5-aminoimidazole ribonucleotide biosynthesis I in Betaproteobacteria bacterium
Subsystem of Betaproteobacteria_bacterium (AuReMe/HoloInteract), a genome-scale metabolic model of Betaproteobacteria bacterium. It holds 4 reactions and 4 genes.

- an N10-formyltetrahydrofolate + N1-(5-phospho-β-D-ribosyl)glycinamide <=> a tetrahydrofolate + N2-formyl-N1-(5-phospho-β-D-ribosyl)glycinamide + H+ in the cytosol. phosphoribosylglycinamide formyltransferase, encoded by IPN24_17000.
- N2-formyl-N1-(5-phospho-β-D-ribosyl)glycinamide + ATP + L-glutamine + H2O => H+ + L-glutamate + ADP + phosphate + 2-(formamido)-N1-(5-phospho-β-D-ribosyl)acetamidine in the cytosol. phosphoribosylformylglycinamidine synthase, encoded by IPN24_15485.
- ATP + 2-(formamido)-N1-(5-phospho-β-D-ribosyl)acetamidine => H+ + ADP + phosphate + 5-amino-1-(5-phospho-β-D-ribosyl)imidazole in the cytosol. phosphoribosylformylglycinamidine cyclo-ligase, encoded by IPN24_17005.
- 5-phospho-β-D-ribosylamine + diphosphate + L-glutamate <=> 5-phospho-α-D-ribose 1-diphosphate + L-glutamine + H2O in the cytosol. amidophosphoribosyltransferase, encoded by IPN24_13235.